Channel-type facilitator in an organism or community that the file does not name
Subsystem of SRR9205634.asm1 (Gibbons-Lab/2021_microbiome_course_data), a genome-scale metabolic model of an organism or community that the file does not name. It holds 3 reactions and 6 genes.
The model file names no subsystems; reactions are grouped by the subsystem or pathway that their identifiers have in BiGG, VMH, KEGG or MetaCyc, so a group may be only a fragment of its pathway.

1. Potassium transport out via proton antiport
   H+ [extracellular space] + Potassium [cytosol] => H+ [cytosol] + Potassium [extracellular space]
   Genes: k141_32_463

2. Nitrite transport, extracellular
   Nitrite [cytosol] <=> Nitrite [extracellular space]
   Genes: k141_23_169

3. Cation Diffusion Facilitator (Cdf) Tcdb:2.A.4.2.3
   Zinc [extracellular space] => Zinc [cytosol]
   Genes: k141_15_57 or k141_22_105 or k141_46_308 or k141_8_86